v4.1.2 (Halion1/dFBA-Y.lipo): Reactions with no subsystem (part 1 of 3)
Organism: Yarrowia lipolytica
668 reactions and 183 genes.

reaction | equation | compartment | EC | gene rule | PMID
y000006: 1,6-beta-glucan synthase | UDP-D-glucose [cytoplasm] → (1-6)-beta-D-glucan [cell envelope] + H+ [cytoplasm] + UDP [cytoplasm] | several | - | YALI0C14190g | 8321211
y000008: 1-acyl-sn-gylcerol-3-phosphate acyltransferase | acyl-CoA + 1-acyl-sn-glycerol 3-phosphate → CoA + phosphatidate | endoplasmic reticulum membrane | 2.3.1.51 | YALI0E18964g or YALI0F19514g | -
y000009: 1-acyl-sn-gylcerol-3-phosphate acyltransferase | acyl-CoA + 1-acyl-sn-glycerol 3-phosphate → CoA + phosphatidate | lipid particle | 2.3.1.51 | YALI0E18964g or YALI0F10010g or YALI0D17534g | -
y000067: 4-aminobenzoate synthase | 4-amino-4-deoxychorismate → 4-aminobenzoate + H+ + pyruvate | cytoplasm | 4.1.3.38 | YALI0D16269g | -
y001605: 4-aminobenzoate transport | 4-aminobenzoate [cytoplasm] ⇌ 4-aminobenzoate [extracellular] | several | - | - | -
y001606: 4-aminobenzoate transport | 4-aminobenzoate [cytoplasm] ⇌ 4-aminobenzoate [mitochondrion] | several | - | - | -
y001254: pyruvate transport | H+ [extracellular] + pyruvate [extracellular] ⇌ H+ [cytoplasm] + pyruvate [cytoplasm] | several | - | YALI0C15488g or YALI0C21406g or YALI0D20108g or YALI0D24607g or YALI0E32901g | -
y002034: pyruvate transport | H+ [cytoplasm] + pyruvate [cytoplasm] → H+ [mitochondrion] + pyruvate [mitochondrion] | several | - | YALI0F00264g and YALI0C03223g | 22628558
y000073: 4PP-IP5 depyrophosphorylation to IP6 | 4-diphospho-1D-myo-inositol pentakisphosphate + H2O ⇌ 2 H+ + myo-inositol hexakisphosphate + phosphate | cytoplasm | 2.7.4.21, 2.7.4.24, 3.6.1.52, 3.6.1.60 | YALI0A04675g or YALI0B13464g | 17412958
y000092: 6PP-IP5 depyrophosphorylation to IP6 | 6-diphospho-1D-myo-inositol pentakisphosphate + H2O ⇌ 2 H+ + myo-inositol hexakisphosphate + phosphate | cytoplasm | 2.7.4.21, 2.7.4.24, 3.6.1.52, 3.6.1.60 | YALI0A04675g or YALI0B13464g | 17412958
y001849: inositol hexakisphosphate transport | myo-inositol hexakisphosphate [cytoplasm] ⇌ myo-inositol hexakisphosphate [nucleus] | several | - | - | -
y000082: 5-diphosphoinositol-1,2,3,4,6-pentakisphosphate diphosphohydrolase | 5-diphospho-1D-myo-inositol pentakisphosphate + H2O → 2 H+ + myo-inositol hexakisphosphate + phosphate | cytoplasm | 3.6.1.52, 3.6.1.60 | YALI0A04675g | 10419486
y000087: 5-methylthioribose-1-phosphate isomerase | S-methyl-5-thio-alpha-D-ribose 1-phosphate ⇌ S-methyl-5-thio-D-ribulose 1-phosphate | cytoplasm | - | YALI0A16698g | 14506228
y000086: 5-methylthio-5-deoxy-D-ribulose 1-phosphate dehydratase | S-methyl-5-thio-D-ribulose 1-phosphate → 5-(methylsulfanyl)-2,3-dioxopentyl phosphate + H2O | cytoplasm | - | YALI0C20427g | 14506228
y000088: 5PP-IP5 pyrophosphorylation to 4,5-PP2-IP4 | 5-diphospho-1D-myo-inositol pentakisphosphate + 2 H+ + phosphate ⇌ 4,5-bis(diphospho)-1D-myo-inositol tetrakisphosphate + H2O | cytoplasm | 2.7.4.21, 2.7.4.24 | YALI0B13464g | 17412958
y000089: 5PP-IP5 pyrophosphorylation to 5,6-PP2-IP4 | 5-diphospho-1D-myo-inositol pentakisphosphate + 2 H+ + phosphate ⇌ 5,6-bis(diphospho)-1D-myo-inositol tetrakisphosphate + H2O | cytoplasm | 2.7.4.21, 2.7.4.24 | YALI0B13464g | 17412958
y000357: diphosphoinositol-1,3,4,6-tetrakisphosphate diphosphohydrolase | 5,6-bis(diphospho)-1D-myo-inositol tetrakisphosphate + 3 H2O → 6 H+ + myo-inositol 1,3,4,5,6-pentakisphosphate + 3 phosphate | cytoplasm | 3.6.1.52, 3.6.1.60 | YALI0A04675g | 10419486
y001560: 1D-myo-inositol 1,3,4,5,6-pentakisphosphate diffusion | myo-inositol 1,3,4,5,6-pentakisphosphate [cytoplasm] ⇌ myo-inositol 1,3,4,5,6-pentakisphosphate [nucleus] | several | - | - | -
y000155: ADP-ribose 2,3-cyclic phosphodiesterase | 2',3'-cyclic AMP + H+ + H2O → adenosine 2'-phosphate | cytoplasm | 3.1.4.37 | YALI0A20295g | 10734185
y000348: dihydroneopterin monophosphate dephosphorylase | H2O + 7,8-dihydroneopterin 3'-phosphate → 7,8-dihydroneopterin + phosphate | cytoplasm | 3.6.-.- | YALI0E33495g | -
y001738: dhnpt transport | 7,8-dihydroneopterin [cytoplasm] ⇌ 7,8-dihydroneopterin [mitochondrion] | several | - | - | -
y000369: ethyl acetate-hydrolyzing esterase | ethyl acetate + H2O → acetate + ethanol + H+ | cytoplasm | 3.1.-.- | YALI0B07227g | 10855721
y001106: acetate transport | acetate [cytoplasm] ⇌ acetate [extracellular] | several | - | YALI0C23298g or YALI0C23617g or YALI0E12837g or YALI0E27291g or YALI0F13145g or YALI0F16225g | 14968426
y001635: acetate transport | acetate [cytoplasm] ⇌ acetate [nucleus] | several | - | - | -
y001762: ethanol transport | ethanol [cytoplasm] ⇌ ethanol [extracellular] | several | - | - | -
y001763: ethanol transport, mitochondrial | ethanol [cytoplasm] ⇌ ethanol [mitochondrion] | several | - | - | -
y000484: glutathione peroxidase, mitochondria | 2 glutathione + hydrogen peroxide ⇌ glutathione disulfide + 2 H2O | mitochondrion | - | YALI0F21219g | 12138088
y000530: heme O monooxygenase | heme o + NADH + oxygen → H2O + heme a + NAD | mitochondrion | 1.18.1.6 | YALI0B14839g and YALI0B02222g | 11788607
y004040: heme a transport | heme a [mitochondrion] ⇌ heme a [cytoplasm] | several | - | - | -
y000550: hydrogen peroxide reductase (thioredoxin) | hydrogen peroxide + TRX1 → 2 H2O + TRX1 disulphide | cytoplasm | 1.11.1.15 | YALI0E31647g and YALI0B15125g | 15210711
y001991: oxidized thioredoxin transport | TRX1 disulphide [cytoplasm] ⇌ TRX1 disulphide [peroxisome] | several | - | - | -
y000551: hydrogen peroxide reductase (thioredoxin) | hydrogen peroxide + TRX1 → 2 H2O + TRX1 disulphide | mitochondrion | 1.11.1.15 | YALI0F08195g and YALI0F01496g | 10821871
y000656: isoamyl acetate-hydrolyzing esterase | H2O + isoamyl acetate → acetate + H+ + isoamylol | cytoplasm | 3.1.-.- | YALI0B07227g | 10855721
y001863: isoamyl alcohol transport | isoamylol [cytoplasm] ⇌ isoamylol [extracellular] | several | - | - | -
y001864: isoamyl alcohol transport | isoamylol [cytoplasm] ⇌ isoamylol [mitochondrion] | several | - | - | -
y000657: isobutyl acetate-hydrolyzing esterase | H2O + isobutyl acetate → acetate + H+ + isobutanol | cytoplasm | 3.1.-.- | YALI0B07227g | 10855721
y001868: isobutyl alcohol transport | isobutanol [cytoplasm] ⇌ isobutanol [extracellular] | several | - | - | -
y001869: isobutyl alcohol transport | isobutanol [cytoplasm] ⇌ isobutanol [mitochondrion] | several | - | - | -
y000703: leukotriene A4 hydrolase | H2O + leukotriene A4 ⇌ (5S,6S)-di-HETE | cytoplasm | 3.3.2.6 | YALI0F00396g | 11601994
y000704: leukotriene A4 hydrolase | H2O + leukotriene A4 ⇌ (5S,6S)-di-HETE | nucleus | 3.3.2.6 | YALI0F00396g | 11601994
y000705: leukotriene A4 hydrolase | H2O + leukotriene A4 ⇌ Delta(6)-trans,Delta(8)-cis-leukotriene B4 | cytoplasm | 3.3.2.6 | YALI0F00396g | 11601994
y000706: leukotriene A4 hydrolase | H2O + leukotriene A4 ⇌ Delta(6)-trans,Delta(8)-cis-leukotriene B4 | nucleus | 3.3.2.6 | YALI0F00396g | 11601994
y000707: leukotriene A4 hydrolase | H2O + leukotriene A4 ⇌ leukotriene B4 | cytoplasm | 3.3.2.6 | YALI0F00396g | 11601994
y000708: leukotriene A4 hydrolase | H2O + leukotriene A4 ⇌ leukotriene B4 | nucleus | 3.3.2.6 | YALI0F00396g | 11601994
y000770: NADH dehydrogenase, cytosolic/mitochondrial | H+ [cytoplasm] + NADH [cytoplasm] + ubiquinone-6 [mitochondrion] → NAD [cytoplasm] + ubiquinol-6 [mitochondrion] | several | 1.6.5.9 | YALI0F25135g | 9733747
y000773: NADH:ubiquinone oxidoreductase | H+ + NADH + ubiquinone-6 → NAD + ubiquinol-6 | mitochondrion | 1.6.5.9 | YALI0F25135g | -
y000791: nucleoside diphosphatase | H2O + UDP → H+ + phosphate + UMP | Golgi | 3.6.1.42 | YALI0C17941g | -
y000810: nucleoside-diphosphatase (GDP), Golgi | GDP + H2O → GMP + H+ + phosphate | Golgi | 3.6.1.42 | YALI0C17941g | -
y001165: GDP-mannose antiport | GDP-alpha-D-mannose [cytoplasm] + GMP [Golgi] → GDP-alpha-D-mannose [Golgi] + GMP [cytoplasm] | several | - | YALI0F21791g | 9395539
y001803: GDP-alpha-D-mannose transport | GDP-alpha-D-mannose [cytoplasm] ⇌ GDP-alpha-D-mannose [Golgi] | several | - | - | -
y001619: 5'-nucleotidase (GMP) | GMP + H2O → guanosine + phosphate | cytoplasm | - | YALI0F26785g | 23670538
y001822: guanosine transport | guanosine [cytoplasm] → guanosine [mitochondrion] | several | - | - | -
y001028: taurcholate via ABC system | ATP [cytoplasm] + H2O [cytoplasm] + taurocholic acid [cytoplasm] → ADP [cytoplasm] + H+ [cytoplasm] + phosphate [cytoplasm] + taurocholic acid [vacuole] | several | - | YALI0E14234g | 9182565
y001037: thioredoxin | hydrogen peroxide + TRX1 → 2 H2O + TRX1 disulphide | nucleus | 1.11.1.15 | YALI0E31647g and YALI0E19448g | 12730197
y001096: (R)-mevalonate transport | (R)-mevalonate [extracellular] ⇌ (R)-mevalonate [cytoplasm] | several | - | - | 15215118
y001100: 3-hexaprenyl-4,5-dihydroxybenzoate transport | 3-hexaprenyl-4,5-dihydroxybenzoic acid [cytoplasm] ⇌ 3-hexaprenyl-4,5-dihydroxybenzoic acid [mitochondrion] | several | - | - | 11583838
y001101: 4-aminobutyrate transport | gamma-aminobutyrate [extracellular] + H+ [extracellular] → gamma-aminobutyrate [cytoplasm] + H+ [cytoplasm] | several | - | YALI0A03135g or YALI0A07579g or YALI0A19558g or YALI0B09537g or YALI0D00495g or YALI0D15422g or YALI0D17688g or YALI0E07205g or YALI0F01078g | -
y001608: 4-aminobutyrate transport | gamma-aminobutyrate [cytoplasm] ⇌ gamma-aminobutyrate [mitochondrion] | several | - | - | -
y001102: 5-aminolevulinate transport | 5-aminolevulinate [extracellular] + H+ [extracellular] → 5-aminolevulinate [cytoplasm] + H+ [cytoplasm] | several | - | YALI0A03135g or YALI0A07579g or YALI0A19558g or YALI0D00495g or YALI0D17688g or YALI0E07205g or YALI0F01078g | -
y001622: 5-aminolevulinate transport | 5-aminolevulinate [cytoplasm] ⇌ 5-aminolevulinate [mitochondrion] | several | - | - | -
y001103: 5-formyltetrahydrofolic acid transport | 5-formyltetrahydrofolic acid [extracellular] ⇌ 5-formyltetrahydrofolic acid [cytoplasm] | several | - | - | 8573145
y001104: 8-Amino-7-oxononanoate transport | H+ [extracellular] + 8-amino-7-oxononanoate [extracellular] ⇌ H+ [cytoplasm] + 8-amino-7-oxononanoate [cytoplasm] | several | - | YALI0F01078g or YALI0A19558g or YALI0E07205g or YALI0D17688g or YALI0A03135g or YALI0D00495g or YALI0E18139g or YALI0A07579g | 10333520
y001107: acetic ester transport | ethyl acetate [cytoplasm] → ethyl acetate [extracellular] | several | - | - | 10653746
y001108: adenine transport | adenine [extracellular] + H+ [extracellular] → adenine [cytoplasm] + H+ [cytoplasm] | several | - | YALI0D07392g or YALI0F30569g | -
y001640: adenine transport | adenine [cytoplasm] ⇌ adenine [mitochondrion] | several | - | - | -
y001109: adenosine transport | adenosine [extracellular] + H+ [extracellular] → adenosine [cytoplasm] + H+ [cytoplasm] | several | - | YALI0C23342g | 10827169
y001110: ADP/ATP transporter | ADP [cytoplasm] + ATP [mitochondrion] ⇌ ADP [mitochondrion] + ATP [cytoplasm] | several | - | YALI0A10659g or YALI0D08228g or YALI0F19712g | 22672422, 7003152, 14998997
y001111: ADP/ATP transporter | ADP [peroxisome] + ATP [cytoplasm] + H+ [peroxisome] → ADP [cytoplasm] + ATP [peroxisome] + H+ [cytoplasm] | several | - | YALI0E03058g | -
y001113: allantoate uniport | allantoate [extracellular] → allantoate [cytoplasm] | several | - | YALI0C13574g or YALI0C16907g or YALI0D05819g or YALI0D13970g or YALI0F16423g | -
y001114: allantoin uniport | allantoin [extracellular] → allantoin [cytoplasm] | several | - | YALI0D05621g | -
y001115: ammonia transport | ammonium [extracellular] ⇌ ammonium [cytoplasm] | several | - | YALI0E27203g or YALI0F12925g or YALI0F16896g | 12966084
y001116: AMP/ATP transporter | AMP [peroxisome] + ATP [cytoplasm] + H+ [peroxisome] → AMP [cytoplasm] + ATP [peroxisome] + H+ [cytoplasm] | several | - | YALI0E03058g | -
y001119: biotin uptake | H+ [extracellular] + biotin [extracellular] → biotin [cytoplasm] + H+ [cytoplasm] | several | - | YALI0C00627g or YALI0C17281g or YALI0C17303g | -
y001125: choline transport | choline [extracellular] + H+ [extracellular] → choline [cytoplasm] + H+ [cytoplasm] | several | - | YALI0A18183g | -
y001684: choline transport | choline [cell envelope] ⇌ choline [cytoplasm] | several | - | - | -
y001129: coenzyme A transport | CoA [cytoplasm] → CoA [mitochondrion] | several | - | YALI0F15433g | 11158296
y001130: CTP transport | CMP [mitochondrion] + CTP [cytoplasm] + H+ [cytoplasm] → CMP [cytoplasm] + CTP [mitochondrion] + H+ [mitochondrion] | several | - | YALI0F05500g | 16844075
y003960: CTP transport, mitochondrion-mitochondrial membrane | CTP [mitochondrion] ⇌ CTP [mitochondrial membrane] | several | - | - | -
y001131: CTP/CMP antiport | CMP [mitochondrion] + CTP [cytoplasm] + 2 H+ [cytoplasm] → CMP [cytoplasm] + CTP [mitochondrion] + 2 H+ [mitochondrion] | several | - | YALI0F05500g | 16194150
y001132: cytidine transport | cytidine [extracellular] + H+ [extracellular] → cytidine [cytoplasm] + H+ [cytoplasm] | several | - | YALI0C23342g | 10827170
y001133: cytosine transport | cytosine [extracellular] + H+ [extracellular] → cytosine [cytoplasm] + H+ [cytoplasm] | several | - | YALI0D07392g or YALI0F30569g | -
y001136: D-lactate transport | (R)-lactate [extracellular] + H+ [extracellular] ⇌ (R)-lactate [cytoplasm] + H+ [cytoplasm] | several | - | YALI0C15488g or YALI0C21406g or YALI0D20108g or YALI0D24607g or YALI0E32901g | -
y001137: D-lactate transport | (R)-lactate [cytoplasm] + H+ [cytoplasm] → (R)-lactate [mitochondrion] + H+ [mitochondrion] | several | - | - | 14871487
y001146: episterol transport | episterol [extracellular] ⇌ episterol [cytoplasm] | several | - | YALI0E14729g or YALI0F17996g or YALI0D25828g or YALI0B02544g or YALI0C20265g or YALI0B12980g | 12077145
y003549: episterol transport, cytoplasm-ER membrane | episterol [cytoplasm] ⇌ episterol [endoplasmic reticulum membrane] | several | - | - | -
y003717: episterol transport, ER membrane-lipid particle | episterol [endoplasmic reticulum membrane] ⇌ episterol [lipid particle] | several | - | - | -
y001147: ergosterol transport | ergosterol [extracellular] ⇌ ergosterol [cytoplasm] | several | - | YALI0E14729g or YALI0F17996g or YALI0D25828g or YALI0B02544g or YALI0C20265g or YALI0B12980g | 12077145
y001068: UDP-glucose:ergosterol glucosyltransferase | ergosterol + UDP-D-glucose → ergosterol 3-beta-D-glucoside + H+ + UDP | cytoplasm | 2.4.1.173 | YALI0D18403g | 10224056
y001758: ergosterol transport | ergosterol [endoplasmic reticulum] ⇌ ergosterol [cytoplasm] | several | - | - | -
y001759: ergosterol transport | ergosterol [cytoplasm] ⇌ ergosterol [lipid particle] | several | - | - | -
y001760: ergosterol transport | ergosterol [cytoplasm] ⇌ ergosterol [cell envelope] | several | - | - | -
y003552: ergosterol transport, cytoplasm-ER membrane | ergosterol [cytoplasm] ⇌ ergosterol [endoplasmic reticulum membrane] | several | - | - | -
y003939: ergosterol transport, ER-ER membrane | ergosterol [endoplasmic reticulum] ⇌ ergosterol [endoplasmic reticulum membrane] | several | - | - | -
y001149: ethanolamine transport | ethanolamine [extracellular] ⇌ ethanolamine [cytoplasm] | several | - | - | 15201274
y001151: fadH2 transport | FADH2 [mitochondrion] → FADH2 [cytoplasm] | several | - | YALI0A16863g | 8631763
y001161: fecosterol transport | fecosterol [extracellular] ⇌ fecosterol [cytoplasm] | several | - | YALI0B02544g or YALI0F17996g or YALI0B12980g or YALI0C20265g or YALI0E14729g | 12077145
y003550: fecosterol transport, cytoplasm-ER membrane | fecosterol [cytoplasm] ⇌ fecosterol [endoplasmic reticulum membrane] | several | - | - | -
y003718: fecosterol transport, ER membrane-lipid particle | fecosterol [endoplasmic reticulum membrane] ⇌ fecosterol [lipid particle] | several | - | - | -
y001164: folic acid transport | folate [extracellular] ⇌ folate [cytoplasm] | several | - | - | 15215118
y001167: glutathione transport | glutathione [extracellular] → glutathione [cytoplasm] | several | - | YALI0C22616g | 10788431
y000964: reduced glutathione via ABC system | ATP [cytoplasm] + glutathione [cytoplasm] + H2O [cytoplasm] → ADP [cytoplasm] + glutathione [vacuole] + H+ [cytoplasm] + phosphate [cytoplasm] | several | - | YALI0E25069g or YALI0F12089g | 9729482
y001168: glutathione transport | glutathione [cytoplasm] ⇌ glutathione [vacuole] | several | - | YALI0E25069g or YALI0F12089g | 10790694
y001169: glycero-3-phospho-1-inositol transport | 1-(sn-glycero-3-phospho)-1D-myo-inositol [extracellular] ⇌ 1-(sn-glycero-3-phospho)-1D-myo-inositol [cytoplasm] | several | - | YALI0D08382g | 15145930
y003607: 1-(sn-glycero-3-phospho)-1D-myo-inositol transport, cell envelope-cytoplasm | 1-(sn-glycero-3-phospho)-1D-myo-inositol [cell envelope] ⇌ 1-(sn-glycero-3-phospho)-1D-myo-inositol [cytoplasm] | several | - | - | -
y001170: glycero-3-phosphocholine transport | sn-glycero-3-phosphocholine [extracellular] ⇌ sn-glycero-3-phosphocholine [cytoplasm] | several | - | YALI0D08382g | 15145930
y003570: sn-glycero-3-phosphocholine transport, ER membrane-cytoplasm | sn-glycero-3-phosphocholine [endoplasmic reticulum membrane] ⇌ sn-glycero-3-phosphocholine [cytoplasm] | several | - | - | -
y003606: sn-glycero-3-phosphocholine transport, cell envelope-cytoplasm | sn-glycero-3-phosphocholine [cell envelope] ⇌ sn-glycero-3-phosphocholine [cytoplasm] | several | - | - | -
y001173: glycine transport | H+ [extracellular] + L-glycine [extracellular] ⇌ H+ [cytoplasm] + L-glycine [cytoplasm] | several | - | YALI0B09537g or YALI0B16522g or YALI0B19492g or YALI0B19800g or YALI0C00451g or YALI0C09889g or YALI0C17237g or YALI0D15422g or YALI0E10219g or YALI0F19866g | 9573211
y001811: glycine transport | L-glycine [cytoplasm] ⇌ L-glycine [mitochondrion] | several | - | - | -
y001174: glycogen vacuolar 'transport' via autophagy | glycogen [cytoplasm] → glycogen [vacuole] | several | - | - | 11486014
y001175: GTP/GDP translocase | GDP [mitochondrion] + GTP [cytoplasm] + H+ [cytoplasm] → GDP [cytoplasm] + GTP [mitochondrion] + H+ [mitochondrion] | several | - | YALI0C14498g | 14998997
y001176: guanine transport | guanine [extracellular] + H+ [extracellular] ⇌ guanine [cytoplasm] + H+ [cytoplasm] | several | - | YALI0D07392g or YALI0F30569g | -
y001819: guanine transport | guanine [cytoplasm] ⇌ guanine [mitochondrion] | several | - | - | -
y001177: inositol transport | H+ [extracellular] + myo-inositol [extracellular] → H+ [cytoplasm] + myo-inositol [cytoplasm] | several | - | YALI0F23903g | -
y003546: myo-inositol transport, cytoplasm-ER membrane | myo-inositol [cytoplasm] ⇌ myo-inositol [endoplasmic reticulum membrane] | several | - | - | -
y001179: iron (II) transport | iron [cytoplasm] → iron [mitochondrion] | several | - | - | 9660806
y001180: isoamyl acetate transport | isoamyl acetate [cytoplasm] → isoamyl acetate [extracellular] | several | - | - | 10653746
y001181: isobutyl acetate transport | isobutyl acetate [cytoplasm] → isobutyl acetate [extracellular] | several | - | - | 10653746
y001182: isopentenyl diphosphate transport | isopentenyl diphosphate [cytoplasm] ⇌ isopentenyl diphosphate [mitochondrion] | several | - | - | 11583838
y001183: L-alanine transport | H+ [extracellular] + L-alanine [extracellular] ⇌ H+ [cytoplasm] + L-alanine [cytoplasm] | several | - | YALI0B09537g or YALI0B16522g or YALI0B19492g or YALI0B19800g or YALI0C00451g or YALI0C09889g or YALI0C17237g or YALI0D15422g or YALI0E10219g or YALI0F19866g | 7495881, 9489675
y001184: L-arganine transport | H+ [extracellular] + L-arginine [extracellular] ⇌ H+ [cytoplasm] + L-arginine [cytoplasm] | several | - | YALI0B16522g or YALI0B19338g or YALI0B19492g or YALI0B19800g or YALI0C00451g or YALI0C09889g or YALI0C17237g or YALI0E10219g or YALI0F19866g | -
y001657: arginine transport | H+ [cytoplasm] + L-arginine [cytoplasm] → H+ [mitochondrion] + L-arginine [mitochondrion] | several | - | - | 9874237
y001186: L-asparagine transport | H+ [extracellular] + L-asparagine [extracellular] ⇌ H+ [cytoplasm] + L-asparagine [cytoplasm] | several | - | YALI0B16522g or YALI0B19492g or YALI0B19800g or YALI0C00451g or YALI0C09889g or YALI0C17237g or YALI0D15422g or YALI0E10219g or YALI0F19866g | 8660458
y001187: L-asparagine transport | H+ [vacuole] + L-asparagine [cytoplasm] → H+ [cytoplasm] + L-asparagine [vacuole] | several | - | YALI0F30063g | 11274162
y001658: asparagine transport | L-asparagine [cytoplasm] → L-asparagine [mitochondrion] | several | - | - | -
y001189: L-aspartate transport | H+ [vacuole] + L-aspartate [vacuole] → H+ [cytoplasm] + L-aspartate [cytoplasm] | several | - | YALI0D11836g | 11274162
y001190: L-aspartate transport | H+ [extracellular] + L-aspartate [extracellular] ⇌ H+ [cytoplasm] + L-aspartate [cytoplasm] | several | - | YALI0B16522g or YALI0B19492g or YALI0B19800g or YALI0C00451g or YALI0C09889g or YALI0C17237g or YALI0D15422g or YALI0E10219g or YALI0E20713g or YALI0F19866g | -
y001659: aspartate-glutamate transporter | L-aspartate [cytoplasm] + L-glutamate [peroxisome] ⇌ L-glutamate [cytoplasm] + L-aspartate [peroxisome] | several | - | - | -
y001118: aspartate-glutamate transporter | L-aspartate [mitochondrion] + L-glutamate [cytoplasm] → L-aspartate [cytoplasm] + L-glutamate [mitochondrion] | several | - | YALI0D26147g | 14622413
y001194: L-glutamate transport | L-glutamate [cytoplasm] → L-glutamate [mitochondrion] | several | - | YALI0D26147g | 14622413
y001196: L-glutamate transport | H+ [extracellular] + L-glutamate [extracellular] ⇌ H+ [cytoplasm] + L-glutamate [cytoplasm] | several | - | YALI0B16522g or YALI0B19492g or YALI0B19800g or YALI0C00451g or YALI0C09889g or YALI0C17237g or YALI0D15422g or YALI0E10219g or YALI0E20713g or YALI0F19866g | -
y001890: L-glutamate transport | L-glutamate [cytoplasm] ⇌ L-glutamate [nucleus] | several | - | - | -
y001191: L-carnitine transport | (R)-carnitine [extracellular] ⇌ (R)-carnitine [cytoplasm] | several | - | YALI0C07678g | -
y001673: carnitine transport | (R)-carnitine [cytoplasm] → (R)-carnitine [peroxisome] | several | - | - | -
y001674: carnitine-acetylcarnitine carrier | (R)-carnitine [cytoplasm] + O-acetylcarnitine [peroxisome] → (R)-carnitine [peroxisome] + O-acetylcarnitine [cytoplasm] | several | - | - | -
y001120: carnithine-acetylcarnithine carrier | (R)-carnitine [mitochondrion] + O-acetylcarnitine [cytoplasm] → (R)-carnitine [cytoplasm] + O-acetylcarnitine [mitochondrion] | several | - | YALI0C02431g | -
y001976: O-acetylcarnintine transport into mitochondria | O-acetylcarnitine [cytoplasm] → O-acetylcarnitine [mitochondrion] | several | - | - | -
y001192: L-cystine transport | H+ [extracellular] + L-cysteine [extracellular] ⇌ H+ [cytoplasm] + L-cysteine [cytoplasm] | several | - | YALI0B16522g or YALI0B19492g or YALI0B19800g or YALI0C09889g or YALI0C17237g or YALI0E10219g or YALI0F19866g | 9573211
y001195: L-glutamate transport | H+ [vacuole] + L-glutamate [vacuole] → H+ [cytoplasm] + L-glutamate [cytoplasm] | several | - | YALI0D11836g | 11274162
y001199: L-glutamine transport | H+ [extracellular] + L-glutamine [extracellular] ⇌ H+ [cytoplasm] + L-glutamine [cytoplasm] | several | - | YALI0B16522g or YALI0B19492g or YALI0B19800g or YALI0C00451g or YALI0C09889g or YALI0C17237g or YALI0D15422g or YALI0E10219g or YALI0F19866g | -
y001197: L-glutamine transport | H+ [vacuole] + L-glutamine [cytoplasm] → H+ [cytoplasm] + L-glutamine [vacuole] | several | - | YALI0F30063g | 11274162
y001892: L-glutamine transport | L-glutamine [cytoplasm] ⇌ L-glutamine [nucleus] | several | - | - | -
y001201: L-histidine transport | H+ [extracellular] + L-histidine [extracellular] ⇌ H+ [cytoplasm] + L-histidine [cytoplasm] | several | - | YALI0B16522g or YALI0B19492g or YALI0B19800g or YALI0C09889g or YALI0C17237g or YALI0E10219g or YALI0F19866g | -
y000541: hnRNP arginine N-methyltransferase | L-histidine + S-adenosyl-L-methionine → H+ + N(pros)-methyl-L-histidine + S-adenosyl-L-homocysteine | cytoplasm | 2.1.1.- | YALI0E18282g | 8647869
y002042: S-adenosyl-L-homocysteine transport | S-adenosyl-L-homocysteine [cytoplasm] ⇌ S-adenosyl-L-homocysteine [mitochondrion] | several | - | - | -
y003548: S-adenosyl-L-homocysteine transport, cytoplasm-ER membrane | S-adenosyl-L-homocysteine [cytoplasm] ⇌ S-adenosyl-L-homocysteine [endoplasmic reticulum membrane] | several | - | - | -
y001837: L-histidine transport, mitochondrial | L-histidine [cytoplasm] → L-histidine [mitochondrion] | several | - | - | -
y001205: L-isoleucine transport | H+ [extracellular] + L-isoleucine [extracellular] ⇌ H+ [cytoplasm] + L-isoleucine [cytoplasm] | several | - | YALI0B16522g or YALI0B19492g or YALI0B19800g or YALI0C09889g or YALI0C17237g or YALI0E10219g or YALI0F19866g | -
y001203: L-isoleucine transport | H+ [vacuole] + L-isoleucine [cytoplasm] → H+ [cytoplasm] + L-isoleucine [vacuole] | several | - | YALI0F30063g | 11274162
y001207: L-lactate transport | (S)-lactate [extracellular] + H+ [extracellular] → (S)-lactate [cytoplasm] + H+ [cytoplasm] | several | - | YALI0C15488g or YALI0C21406g or YALI0D20108g or YALI0D24607g or YALI0E32901g | 10198029
y001206: L-lactate transport | (S)-lactate [cytoplasm] ⇌ (S)-lactate [mitochondrion] | several | - | YALI0C15488g or YALI0C21406g or YALI0D20108g or YALI0D24607g or YALI0E32901g | 17761666
y001211: L-leucine transport | H+ [extracellular] + L-leucine [extracellular] ⇌ H+ [cytoplasm] + L-leucine [cytoplasm] | several | - | YALI0B16522g or YALI0B19492g or YALI0B19800g or YALI0C09889g or YALI0C17237g or YALI0E10219g or YALI0F19866g | -
y001209: L-leucine transport, vacuoluar | H+ [vacuole] + L-leucine [cytoplasm] → H+ [cytoplasm] + L-leucine [vacuole] | several | - | YALI0F30063g | 11274162
y001213: L-lysine transport | H+ [extracellular] + L-lysine [extracellular] ⇌ H+ [cytoplasm] + L-lysine [cytoplasm] | several | - | YALI0B09537g or YALI0B16522g or YALI0B19338g or YALI0B19492g or YALI0B19800g or YALI0C09889g or YALI0C17237g or YALI0E10219g or YALI0F19866g | -
y001919: lysine transport | L-lysine [cytoplasm] → L-lysine [mitochondrion] | several | - | - | -
y001214: L-methionine transport | H+ [extracellular] + L-methionine [extracellular] ⇌ H+ [cytoplasm] + L-methionine [cytoplasm] | several | - | YALI0B16522g or YALI0B19492g or YALI0B19800g or YALI0C09889g or YALI0C17237g or YALI0E10219g or YALI0F19866g or YALI0F25795g | -
y001215: L-phenylalanine transport | H+ [extracellular] + L-phenylalanine [extracellular] ⇌ H+ [cytoplasm] + L-phenylalanine [cytoplasm] | several | - | YALI0B16522g or YALI0B19492g or YALI0B19800g or YALI0C09889g or YALI0C17237g or YALI0E10219g or YALI0F19866g | -
y002004: phenylalanine transport | L-phenylalanine [cytoplasm] → L-phenylalanine [mitochondrion] | several | - | - | -
y001216: L-proline transport | H+ [extracellular] + L-proline [extracellular] ⇌ H+ [cytoplasm] + L-proline [cytoplasm] | several | - | YALI0B09537g or YALI0B16522g or YALI0B19492g or YALI0B19800g or YALI0C09889g or YALI0C17237g or YALI0D15422g or YALI0E10219g or YALI0F19866g | -
y001905: L-proline transport | L-proline [cytoplasm] ⇌ L-proline [mitochondrion] | several | - | - | -
y001217: L-serine transport | H+ [extracellular] + L-serine [extracellular] ⇌ H+ [cytoplasm] + L-serine [cytoplasm] | several | - | YALI0B16522g or YALI0B19492g or YALI0B19800g or YALI0C00451g or YALI0C09889g or YALI0C17237g or YALI0D15422g or YALI0E10219g or YALI0E20713g or YALI0F19866g | -
y001907: L-serine transport | L-serine [cytoplasm] ⇌ L-serine [endoplasmic reticulum] | several | - | - | -
y002045: serine transport | L-serine [cytoplasm] ⇌ L-serine [mitochondrion] | several | - | - | -
y003545: L-serine transport, cytoplasm-ER membrane | L-serine [cytoplasm] ⇌ L-serine [endoplasmic reticulum membrane] | several | - | - | -
y001218: L-threonine transport | H+ [extracellular] + L-threonine [extracellular] ⇌ H+ [cytoplasm] + L-threonine [cytoplasm] | several | - | YALI0B16522g or YALI0B19492g or YALI0B19800g or YALI0C09889g or YALI0C17237g or YALI0E10219g or YALI0F19866g | 9489675
y002072: threonine transport | L-threonine [cytoplasm] → L-threonine [mitochondrion] | several | - | - | -
y001219: L-tryptophan transport | H+ [extracellular] + L-tryptophan [extracellular] ⇌ H+ [cytoplasm] + L-tryptophan [cytoplasm] | several | - | YALI0B16522g or YALI0B19492g or YALI0B19800g or YALI0C09889g or YALI0C17237g or YALI0E10219g or YALI0F19866g | 9573211
y002082: tryptophan transport | L-tryptophan [cytoplasm] → L-tryptophan [mitochondrion] | several | - | - | -
y001223: L-tyrosine transport | H+ [extracellular] + L-tyrosine [extracellular] ⇌ H+ [cytoplasm] + L-tyrosine [cytoplasm] | several | - | YALI0B16522g or YALI0B19492g or YALI0B19800g or YALI0C09889g or YALI0C17237g or YALI0E10219g or YALI0F19866g | -
y001221: L-tyrosine transport | H+ [vacuole] + L-tyrosine [cytoplasm] → H+ [cytoplasm] + L-tyrosine [vacuole] | several | - | YALI0F30063g | 15572352
y002086: tyrosine transport | L-tyrosine [cytoplasm] → L-tyrosine [mitochondrion] | several | - | - | -
y002087: tyrosine transport | L-tyrosine [cytoplasm] ⇌ L-tyrosine [peroxisome] | several | - | - | -
y001224: L-valine transport | H+ [extracellular] + L-valine [extracellular] ⇌ H+ [cytoplasm] + L-valine [cytoplasm] | several | - | YALI0B16522g or YALI0B19492g or YALI0B19800g or YALI0C09889g or YALI0C17237g or YALI0E10219g or YALI0F19866g | -
y002093: valine transport | L-valine [cytoplasm] ⇌ L-valine [mitochondrion] | several | - | - | -
y001225: lanosterol transport | lanosterol [extracellular] ⇌ lanosterol [cytoplasm] | several | - | YALI0E14729g or YALI0F17996g or YALI0D25828g or YALI0B02544g or YALI0C20265g or YALI0B12980g | 12077145
y003551: lanosterol transport, cytoplasm-ER membrane | lanosterol [cytoplasm] ⇌ lanosterol [endoplasmic reticulum membrane] | several | - | - | -
y003719: lanosterol transport, ER membrane-lipid particle | lanosterol [endoplasmic reticulum membrane] ⇌ lanosterol [lipid particle] | several | - | - | -
y001227: maltose transport | H+ [extracellular] + maltose [extracellular] → H+ [cytoplasm] + maltose [cytoplasm] | several | - | YALI0A14212g or YALI0B00396g | 7483839
y001229: NAD transport | NAD [cytoplasm] → NAD [mitochondrion] | several | - | YALI0E16478g | 16291748, 9169870
y001230: NAD transport | dAMP [mitochondrion] + NAD [cytoplasm] → dAMP [cytoplasm] + NAD [mitochondrion] | several | - | YALI0E16478g | 16291748
y001729: deoxyadenylate kinase | ATP + dAMP ⇌ ADP + dADP | cytoplasm | - | YALI0F09339g | -
y001720: dADP transport | dADP [cytoplasm] ⇌ dADP [nucleus] | several | - | - | -
y001231: NAD transport | AMP [mitochondrion] + NAD [cytoplasm] → AMP [cytoplasm] + NAD [mitochondrion] | several | - | YALI0E16478g | 16291748
y001232: NAD transport | dGMP [mitochondrion] + NAD [cytoplasm] → dGMP [cytoplasm] + NAD [mitochondrion] | several | - | YALI0E16478g | 16291748
y001235: nicotinate transport | nicotinate [extracellular] ⇌ nicotinate [cytoplasm] | several | - | YALI0F21109g or YALI0E27247g or YALI0F19536g or YALI0C08569g or YALI0D10043g or YALI0F28193g or YALI0E20273g or YALI0D12100g or YALI0C02783g or YALI0E20471g or YALI0F05984g or YALI0F28369g | 10869563
y001237: ornithine transport | H+ [cytoplasm] + ornithine [mitochondrion] → H+ [mitochondrion] + ornithine [cytoplasm] | several | - | YALI0D06798g or YALI0A20988g | 10428783
y001238: orntithine transport | H+ [extracellular] + ornithine [extracellular] ⇌ H+ [cytoplasm] + ornithine [cytoplasm] | several | - | YALI0B16522g or YALI0B19338g or YALI0B19492g or YALI0B19800g or YALI0C00451g or YALI0C09889g or YALI0C17237g or YALI0E10219g or YALI0F19866g | -
y001239: oxaloacetate transport | H+ [cytoplasm] + oxaloacetate [cytoplasm] → H+ [mitochondrion] + oxaloacetate [mitochondrion] | several | - | YALI0E04048g | -
y001241: pantothenate transport | H+ [extracellular] + (R)-pantothenate [extracellular] ⇌ (R)-pantothenate [cytoplasm] + H+ [cytoplasm] | several | - | YALI0F06842g | -
y001242: pentaprenyl diphosphate transport | pentaprenyl diphosphate [cytoplasm] ⇌ pentaprenyl diphosphate [mitochondrion] | several | - | - | 11583838
y001244: phosphate transport | H+ [extracellular] + phosphate [extracellular] ⇌ H+ [cytoplasm] + phosphate [cytoplasm] | several | - | YALI0A15125g or YALI0A21307g or YALI0E23859g or YALI0E31064g | -
y001245: phosphate transport | H+ [cytoplasm] + phosphate [cytoplasm] → H+ [mitochondrion] + phosphate [mitochondrion] | several | - | YALI0C05753g or YALI0F14223g | -
y001249: potassium transport | H+ [extracellular] + potassium [extracellular] ⇌ H+ [cytoplasm] + potassium [cytoplasm] | several | - | YALI0B17864g | 3043197
y001251: putrescine transport | H+ [cytoplasm] + putrescine [extracellular] ⇌ H+ [extracellular] + putrescine [cytoplasm] | several | - | YALI0A15576g or YALI0F07062g | 9920864
y001252: putrescine transport | H+ [vacuole] + putrescine [cytoplasm] ⇌ H+ [cytoplasm] + putrescine [vacuole] | several | - | YALI0A15576g or YALI0F07062g | 11171066
y001253: pyridoxine symport | H+ [extracellular] + pyridoxine [extracellular] ⇌ H+ [cytoplasm] + pyridoxine [cytoplasm] | several | - | YALI0D07392g | 12649274
y001255: S-adenosyl-L-methionine transport | H+ [extracellular] + S-adenosyl-L-methionine [extracellular] → H+ [cytoplasm] + S-adenosyl-L-methionine [cytoplasm] | several | - | YALI0B16522g or YALI0B19492g or YALI0B19800g or YALI0C09889g or YALI0C17237g or YALI0E10219g or YALI0F19866g | -
y000359: diphthine synthase | 2-(3-amino-3-carboxypropyl)-L-histidine + S-adenosyl-L-methionine → 2-[3-carboxy-3-(methylammonio)propyl]-L-histidine + H+ + S-adenosyl-L-homocysteine | cytoplasm | 2.1.1.314 | YALI0F17138g | 1508200
y000782: nicotinamide N-methyltransferase | nicotinamide + S-adenosyl-L-methionine → 1-methylnicotinamide + S-adenosyl-L-homocysteine | cytoplasm | 2.1.1.- | YALI0A09636g | 12736687